# Metabolic pathways - Halanaeroarchaeum sulfurireducens HSR2 (part 1 of 4)
KEGG pathway hsu01100
Organism: Halanaeroarchaeum sulfurireducens HSR2 (Prokaryotes > Archaea > Methanobacteriota > Halanaeroarchaeum)
Derived from the reference map by orthology, which does not show that the pathway is active here.
Class: Pathway map

Citrate cycle (TCA cycle, Krebs cycle) (module M00009, complete in this genome)
1) Acetyl-CoA + Oxaloacetate <=> Citrate. Citrate + CoA <=> Acetyl-CoA + H2O + Oxaloacetate (R00351, EC 2.3.3.1). Catalysed by citrate synthase: gltA2 (HLASF_0233), citZ (HLASF_1099).
2) Citrate <=> Isocitrate. Citrate <=> cis-Aconitate + H2O (R01325, EC 4.2.1.3). Catalysed by aconitate hydratase: acnA (HLASF_0248). Then: Isocitrate <=> cis-Aconitate + H2O (R01900, EC 4.2.1.3). Catalysed by aconitate hydratase: acnA. Alternatively: Citrate <=> Isocitrate (R01324, EC 4.2.1.3). Catalysed by aconitate hydratase: acnA.
3) Isocitrate <=> 2-Oxoglutarate. Isocitrate + NADP+ <=> Oxalosuccinate + NADPH + H+ (R01899, EC 1.1.1.42). Catalysed by isocitrate dehydrogenase: icd (HLASF_1921). Then: Oxalosuccinate <=> 2-Oxoglutarate + CO2 (R00268, EC 1.1.1.42). Catalysed by isocitrate dehydrogenase: icd. Alternatively: Isocitrate + NADP+ <=> 2-Oxoglutarate + CO2 + NADPH + H+ (R00267, EC 1.1.1.42). Catalysed by isocitrate dehydrogenase: icd.
4) 2-Oxoglutarate + Enzyme N6-(lipoyl)lysine => [Dihydrolipoyllysine-residue succinyltransferase] S-succinyldihydrolipoyllysine. Reaction R00621 then R03316 or R01700. No gene is listed for this step.
5) [Dihydrolipoyllysine-residue succinyltransferase] S-succinyldihydrolipoyllysine => Succinyl-CoA + Enzyme N6-(dihydrolipoyl)lysine. Reaction R02570. No gene is listed for this step.
6) Enzyme N6-(dihydrolipoyl)lysine <=> Enzyme N6-(lipoyl)lysine. Enzyme N6-(dihydrolipoyl)lysine + NAD+ <=> Enzyme N6-(lipoyl)lysine + NADH + H+ (R07618, EC 1.8.1.4). Catalysed by dihydrolipoyl dehydrogenase: lpdA2 (HLASF_2033).
  Alternative to steps 4-5: 2-Oxoglutarate <=> Succinyl-CoA. 2 Reduced ferredoxin + Succinyl-CoA + CO2 + 2 H+ <=> 2 Oxidized ferredoxin + 2-Oxoglutarate + CoA (R01197, EC 1.2.7.11, 1.2.7.3). Catalysed by 2-oxoglutarate/2-oxoacid ferredoxin oxidoreductase subunit alpha: porA2 (HLASF_0748); 2-oxoglutarate/2-oxoacid ferredoxin oxidoreductase subunit beta: porB2 (HLASF_0747).
7) Succinyl-CoA <=> Succinate. ATP + Succinate + CoA <=> ADP + Orthophosphate + Succinyl-CoA (R00405, EC 6.2.1.5). Catalysed by succinyl-CoA synthetase alpha subunit: sucD (HLASF_1700); succinyl-CoA synthetase beta subunit: sucC (HLASF_1699). Alternatively: Succinyl-CoA + Acetate <=> Acetyl-CoA + Succinate (R10343, EC 2.8.3.18). Catalysed by succinyl-CoA:acetate CoA-transferase: HLASF_2086.
8) Succinate <=> Fumarate. Quinone + Succinate <=> Hydroquinone + Fumarate (R02164, EC 1.3.5.1). Catalysed by succinate dehydrogenase flavoprotein subunit: sdhA (HLASF_1579); succinate dehydrogenase iron-sulfur subunit: sdhB (HLASF_1578); succinate dehydrogenase cytochrome b subunit: sdhC (HLASF_1576); succinate dehydrogenase membrane anchor subunit: sdhD (HLASF_1577).
9) Fumarate <=> (S)-Malate. (S)-Malate <=> Fumarate + H2O (R01082, EC 4.2.1.2). Catalysed by fumarate hydratase, class II: fumC (HLASF_1088).
10) (S)-Malate <=> Oxaloacetate. (S)-Malate + NAD+ <=> Oxaloacetate + NADH + H+ (R00342, EC 1.1.1.37). Catalysed by malate dehydrogenase: mdhA (HLASF_0041).

Valine/isoleucine biosynthesis, pyruvate => valine / 2-oxobutanoate => isoleucine (module M00019, complete in this genome)
1) Pyruvate <=> (S)-2-Acetolactate. (S)-2-Acetolactate + CO2 <=> 2 Pyruvate (R00226, EC 2.2.1.6). Catalysed by acetolactate synthase I/II/III large subunit: ilvH1 (HLASF_1859); acetolactate synthase I/III small subunit: ilvH2 (HLASF_1860).
2) (S)-2-Acetolactate <=> 3-Hydroxy-3-methyl-2-oxobutanoic acid (R05071, EC 1.1.1.86). Catalysed by ketol-acid reductoisomerase: ilvC (HLASF_1861).
3) 3-Hydroxy-3-methyl-2-oxobutanoic acid => (R)-2,3-Dihydroxy-3-methylbutanoate. (R)-2,3-Dihydroxy-3-methylbutanoate + NADP+ <=> 3-Hydroxy-3-methyl-2-oxobutanoic acid + NADPH + H+ (R04440, EC 1.1.1.86). Catalysed by ketol-acid reductoisomerase: ilvC.
  Alternative to steps 2-3: (S)-2-Acetolactate => (R)-2,3-Dihydroxy-3-methylbutanoate. (R)-2,3-Dihydroxy-3-methylbutanoate + NADP+ <=> (S)-2-Acetolactate + NADPH + H+ (R04439, EC 1.1.1.86). Catalysed by ketol-acid reductoisomerase: ilvC.
4) (R)-2,3-Dihydroxy-3-methylbutanoate <=> 3-Methyl-2-oxobutanoic acid. (R)-2,3-Dihydroxy-3-methylbutanoate <=> 3-Methyl-2-oxobutanoic acid + H2O (R04441, EC 4.2.1.9). Catalysed by dihydroxy-acid dehydratase: ilvD (HLASF_1001).
5) 3-Methyl-2-oxobutanoic acid <=> L-Valine. L-Valine + 2-Oxoglutarate <=> 3-Methyl-2-oxobutanoic acid + L-Glutamate (R01214, EC 2.6.1.42). Catalysed by branched-chain amino acid aminotransferase: ilvE (HLASF_0222), pabC (HLASF_1877).
6) New starting compound: 2-Oxobutanoate <=> (S)-2-Aceto-2-hydroxybutanoate. Pyruvate + 2-Oxobutanoate <=> (S)-2-Aceto-2-hydroxybutanoate + CO2 (R08648, EC 2.2.1.6). Catalysed by acetolactate synthase I/II/III large subunit: ilvH1; acetolactate synthase I/III small subunit: ilvH2.
7) (S)-2-Aceto-2-hydroxybutanoate <=> (R)-3-Hydroxy-3-methyl-2-oxopentanoate (R05069, EC 1.1.1.86). Catalysed by ketol-acid reductoisomerase: ilvC.
8) (R)-3-Hydroxy-3-methyl-2-oxopentanoate => (R)-2,3-Dihydroxy-3-methylpentanoate. (R)-2,3-Dihydroxy-3-methylpentanoate + NADP+ <=> (R)-3-Hydroxy-3-methyl-2-oxopentanoate + NADPH + H+ (R05068, EC 1.1.1.86). Catalysed by ketol-acid reductoisomerase: ilvC.
9) (R)-2,3-Dihydroxy-3-methylpentanoate <=> (S)-3-Methyl-2-oxopentanoic acid. (R)-2,3-Dihydroxy-3-methylpentanoate <=> (S)-3-Methyl-2-oxopentanoic acid + H2O (R05070, EC 4.2.1.9). Catalysed by dihydroxy-acid dehydratase: ilvD.
10) (S)-3-Methyl-2-oxopentanoic acid <=> L-Isoleucine. L-Isoleucine + 2-Oxoglutarate <=> (S)-3-Methyl-2-oxopentanoic acid + L-Glutamate (R02199, EC 2.6.1.42). Catalysed by branched-chain amino acid aminotransferase: ilvE, pabC.

De novo purine biosynthesis, PRPP + glutamine => IMP (module M00048, complete in this genome)
1) 5-Phospho-alpha-D-ribose 1-diphosphate + L-Glutamine <=> 5-Phosphoribosylamine. 5-Phosphoribosylamine + Diphosphate + L-Glutamate <=> L-Glutamine + 5-Phospho-alpha-D-ribose 1-diphosphate + H2O (R01072, EC 2.4.2.14). Catalysed by amidophosphoribosyltransferase: HLASF_1419.
2) 5-Phosphoribosylamine <=> 5'-Phosphoribosylglycinamide. ATP + 5-Phosphoribosylamine + Glycine <=> ADP + Orthophosphate + 5'-Phosphoribosylglycinamide (R04144, EC 6.3.4.13). Catalysed by phosphoribosylamine---glycine ligase: purD (HLASF_1582).
3) 5'-Phosphoribosylglycinamide <=> 5'-Phosphoribosyl-N-formylglycinamide. 10-Formyltetrahydrofolate + 5'-Phosphoribosylglycinamide <=> Tetrahydrofolate + 5'-Phosphoribosyl-N-formylglycinamide (R04325, EC 2.1.2.2). Catalysed by phosphoribosylglycinamide/phosphoribosylaminoimidazolecarboxamide formyltransferase: purT (HLASF_0711).
4) 5'-Phosphoribosyl-N-formylglycinamide <=> 2-(Formamido)-N1-(5'-phosphoribosyl)acetamidine. ATP + 5'-Phosphoribosyl-N-formylglycinamide + L-Glutamine + H2O <=> ADP + Orthophosphate + 2-(Formamido)-N1-(5'-phosphoribosyl)acetamidine + L-Glutamate (R04463, EC 6.3.5.3). Catalysed by phosphoribosylformylglycinamidine synthase subunit PurS: purS (HLASF_1954); phosphoribosylformylglycinamidine synthase subunit PurQ / glutaminase: purQ (HLASF_1955); phosphoribosylformylglycinamidine synthase subunit PurL: HLASF_1319.
5) 2-(Formamido)-N1-(5'-phosphoribosyl)acetamidine <=> Aminoimidazole ribotide. ATP + 2-(Formamido)-N1-(5'-phosphoribosyl)acetamidine <=> ADP + Orthophosphate + Aminoimidazole ribotide (R04208, EC 6.3.3.1). Catalysed by phosphoribosylformylglycinamidine cyclo-ligase: purM (HLASF_1511).
6) Aminoimidazole ribotide <=> 5-Carboxyamino-1-(5-phospho-D-ribosyl)imidazole. ATP + Aminoimidazole ribotide + HCO3- <=> ADP + Orthophosphate + 5-Carboxyamino-1-(5-phospho-D-ribosyl)imidazole (R07404, EC 6.3.4.18). Catalysed by 5-(carboxyamino)imidazole ribonucleotide synthase: HLASF_1237.
7) 5-Carboxyamino-1-(5-phospho-D-ribosyl)imidazole <=> 1-(5-Phospho-D-ribosyl)-5-amino-4-imidazolecarboxylate (R07405, EC 5.4.99.18). Catalysed by 5-(carboxyamino)imidazole ribonucleotide mutase: HLASF_1236.
8) 1-(5-Phospho-D-ribosyl)-5-amino-4-imidazolecarboxylate <=> 1-(5'-Phosphoribosyl)-5-amino-4-(N-succinocarboxamide)-imidazole. ATP + 1-(5-Phospho-D-ribosyl)-5-amino-4-imidazolecarboxylate + L-Aspartate <=> ADP + Orthophosphate + 1-(5'-Phosphoribosyl)-5-amino-4-(N-succinocarboxamide)-imidazole (R04591, EC 6.3.2.6). Catalysed by phosphoribosylaminoimidazole-succinocarboxamide synthase: purC (HLASF_1953).
9) 1-(5'-Phosphoribosyl)-5-amino-4-(N-succinocarboxamide)-imidazole <=> 1-(5'-Phosphoribosyl)-5-amino-4-imidazolecarboxamide. 1-(5'-Phosphoribosyl)-5-amino-4-(N-succinocarboxamide)-imidazole <=> Fumarate + 1-(5'-Phosphoribosyl)-5-amino-4-imidazolecarboxamide (R04559, EC 4.3.2.2). Catalysed by adenylosuccinate lyase: purB (HLASF_0712).
10) 1-(5'-Phosphoribosyl)-5-amino-4-imidazolecarboxamide <=> 1-(5'-Phosphoribosyl)-5-formamido-4-imidazolecarboxamide. 10-Formyltetrahydrofolate + 1-(5'-Phosphoribosyl)-5-amino-4-imidazolecarboxamide <=> Tetrahydrofolate + 1-(5'-Phosphoribosyl)-5-formamido-4-imidazolecarboxamide (R04560, EC 2.1.2.3). Catalysed by phosphoribosylglycinamide/phosphoribosylaminoimidazolecarboxamide formyltransferase: purT.
11) 1-(5'-Phosphoribosyl)-5-formamido-4-imidazolecarboxamide <=> IMP. IMP + H2O <=> 1-(5'-Phosphoribosyl)-5-formamido-4-imidazolecarboxamide (R01127, EC 3.5.4.10). Catalysed by IMP cyclohydrolase: purO (HLASF_0010).

C5 isoprenoid biosynthesis, mevalonate pathway, archaea (module M00849, complete in this genome)
1) Acetyl-CoA <=> Acetoacetyl-CoA. 2 Acetyl-CoA <=> CoA + Acetoacetyl-CoA (R00238, EC 2.3.1.9). Catalysed by acetyl-CoA C-acetyltransferase: acaB (HLASF_1338).
2) Acetoacetyl-CoA + Acetyl-CoA <=> (S)-3-Hydroxy-3-methylglutaryl-CoA. (S)-3-Hydroxy-3-methylglutaryl-CoA + CoA <=> Acetyl-CoA + H2O + Acetoacetyl-CoA (R01978, EC 2.3.3.10). Catalysed by hydroxymethylglutaryl-CoA synthase: mvaB (HLASF_1718).
3) (S)-3-Hydroxy-3-methylglutaryl-CoA => (R)-Mevalonate. (R)-Mevalonate + CoA + 2 NADP+ <=> (S)-3-Hydroxy-3-methylglutaryl-CoA + 2 NADPH + 2 H+ (R02082, EC 1.1.1.34). Catalysed by hydroxymethylglutaryl-CoA reductase (NADPH): hmgA (HLASF_1924). Alternatively: (R)-Mevalonate + CoA + 2 NAD+ <=> (S)-3-Hydroxy-3-methylglutaryl-CoA + 2 NADH + 2 H+ (R02081, EC 1.1.1.88). Catalysed by hydroxymethylglutaryl-CoA reductase: mvaA (HLASF_0036).
4) (R)-Mevalonate <=> (R)-5-Phosphomevalonate. ATP + (R)-Mevalonate <=> ADP + (R)-5-Phosphomevalonate (R02245, EC 2.7.1.36). Catalysed by mevalonate kinase: mvk (HLASF_1452).
5) (R)-5-Phosphomevalonate <=> trans-Anhydromevalonate 5-phosphate. (R)-5-Phosphomevalonate <=> trans-Anhydromevalonate 5-phosphate + H2O (R12894, EC 4.2.1.182). Catalysed by phosphomecalonate degydratase small subunit: HLASF_0831; phosphomecalonate degydratase large subunit: HLASF_0830.
6) trans-Anhydromevalonate 5-phosphate <=> Isopentenyl phosphate. trans-Anhydromevalonate 5-phosphate <=> Isopentenyl phosphate + CO2 (R12895, EC 4.1.1.126). Catalysed by flavin prenyltransferase: ubiX (HLASF_0832); anhydromevalonate phosphate decarboxylase: ubiD (HLASF_0829).
  Alternative to steps 5-6: (R)-5-Phosphomevalonate <=> Isopentenyl phosphate. (R)-5-Phosphomevalonate + ATP <=> Isopentenyl phosphate + ADP + Orthophosphate + CO2 (R10561, EC 4.1.1.99). Catalysed by phosphomevalonate decarboxylase: mvaD (HLASF_0833).
7) From the product of step 3: (R)-Mevalonate <=> (R)-Mevalonate 3-phosphate. Reaction R10779. No gene is listed for this step.
8) (R)-Mevalonate 3-phosphate <=> (R)-Mevalonate 3,5-bisphosphate. Reaction R10780. No gene is listed for this step.
9) (R)-Mevalonate 3,5-bisphosphate <=> Isopentenyl phosphate. Reaction R10781. No gene is listed for this step.
10) Isopentenyl phosphate <=> Isopentenyl diphosphate. ATP + Isopentenyl phosphate <=> ADP + Isopentenyl diphosphate (R10093, EC 2.7.4.26). Catalysed by isopentenyl phosphate kinase: HLASF_1451.
11) Isopentenyl diphosphate <=> Dimethylallyl diphosphate (R01123, EC 5.3.3.2). Catalysed by isopentenyl-diphosphate Delta-isomerase: idi (HLASF_1884).

Coenzyme A biosynthesis, archaea, 2-oxoisovalerate => 4-phosphopantoate => CoA (module M00914, complete in this genome)
1) 3-Methyl-2-oxobutanoic acid <=> 2-Dehydropantoate. 5,10-Methylenetetrahydrofolate + 3-Methyl-2-oxobutanoic acid + H2O <=> Tetrahydrofolate + 2-Dehydropantoate (R01226, EC 2.1.2.11). Catalysed by 3-methyl-2-oxobutanoate hydroxymethyltransferase: panB (HLASF_1428).
2) 2-Dehydropantoate <=> (R)-Pantoate. (R)-Pantoate + NADP+ <=> 2-Dehydropantoate + NADPH + H+ (R02472, EC 1.1.1.169). Catalysed by 2-dehydropantoate 2-reductase: apbA (HLASF_1190), HLASF_1289.
3) (R)-Pantoate <=> (R)-4-Phosphopantoate. ATP + (R)-Pantoate <=> ADP + (R)-4-Phosphopantoate (R09378, EC 2.7.1.169). Catalysed by pantoate kinase: HLASF_0581.
4) (R)-4-Phosphopantoate <=> D-4'-Phosphopantothenate. ATP + (R)-4-Phosphopantoate + beta-Alanine <=> AMP + Diphosphate + D-4'-Phosphopantothenate (R09379, EC 6.3.2.36). Catalysed by 4-phosphopantoate---beta-alanine ligase: HLASF_0579.
5) D-4'-Phosphopantothenate <=> (R)-4'-Phosphopantothenoyl-L-cysteine. CTP + D-4'-Phosphopantothenate + L-Cysteine <=> CMP + Diphosphate + (R)-4'-Phosphopantothenoyl-L-cysteine (R04231, EC 6.3.2.5). Catalysed by phosphopantothenoylcysteine decarboxylase / phosphopantothenate---cysteine ligase: dfp (HLASF_0821).
6) (R)-4'-Phosphopantothenoyl-L-cysteine <=> Pantetheine 4'-phosphate. (R)-4'-Phosphopantothenoyl-L-cysteine <=> Pantetheine 4'-phosphate + CO2 (R03269, EC 4.1.1.36). Catalysed by phosphopantothenoylcysteine decarboxylase / phosphopantothenate---cysteine ligase: dfp.
7) Pantetheine 4'-phosphate <=> Dephospho-CoA. ATP + Pantetheine 4'-phosphate <=> Diphosphate + Dephospho-CoA (R03035, EC 2.7.7.3). Catalysed by pantetheine-phosphate adenylyltransferase: coaD (HLASF_1618).
8) Dephospho-CoA <=> CoA. GTP + Dephospho-CoA <=> GDP + CoA (R12608, EC 2.7.1.237). Catalysed by GTP-dependent dephospho-CoA kinase: HLASF_1983.

Glyoxylate cycle (module M00012, complete in this genome)
1) Acetyl-CoA + Oxaloacetate <=> Citrate. Reaction R00351 (gltA2, citZ), as in step 1 of module M00009.
2) Citrate <=> cis-Aconitate. Reaction R01325 (acnA), as in step 2 of module M00009.
3) cis-Aconitate <=> Isocitrate. Reaction R01900 (acnA), as in step 2 of module M00009.
4) Isocitrate <=> Glyoxylate. Isocitrate <=> Succinate + Glyoxylate (R00479, EC 4.1.3.1). Catalysed by isocitrate/methylisocitrate lyase: aceA (HLASF_2006).
5) Acetyl-CoA + Glyoxylate <=> (S)-Malate. L-Malyl-CoA <=> Acetyl-CoA + Glyoxylate (R00473, EC 4.1.3.24). Catalysed by bifunctional (S)-malyl-CoA lyase/thioesterase: aceB (HLASF_2007). Then: L-Malyl-CoA + H2O <=> (S)-Malate + CoA (R10612, EC 3.1.2.30). Catalysed by bifunctional (S)-malyl-CoA lyase/thioesterase: aceB.
6) (S)-Malate <=> Oxaloacetate. Reaction R00342 (mdhA), as in step 10 of module M00009.

Glycolysis, core module involving three-carbon compounds (module M00002, complete in this genome)
1) Glycerone phosphate <=> D-Glyceraldehyde 3-phosphate. D-Glyceraldehyde 3-phosphate <=> Glycerone phosphate (R01015, EC 5.3.1.1). Catalysed by triosephosphate isomerase (TIM): tpiA (HLASF_1552).
2) D-Glyceraldehyde 3-phosphate <=> 3-Phospho-D-glyceroyl phosphate. D-Glyceraldehyde 3-phosphate + Orthophosphate + NAD+ <=> 3-Phospho-D-glyceroyl phosphate + NADH + H+ (R01061, EC 1.2.1.59). Catalysed by glyceraldehyde-3-phosphate dehydrogenase (NAD(P)+) (phosphorylating): gapB (HLASF_0350). Alternatively: D-Glyceraldehyde 3-phosphate + Orthophosphate + NADP+ <=> 3-Phospho-D-glyceroyl phosphate + NADPH + H+ (R01063, EC 1.2.1.59). Catalysed by glyceraldehyde-3-phosphate dehydrogenase (NAD(P)+) (phosphorylating): gapB.
3) 3-Phospho-D-glyceroyl phosphate <=> 3-Phospho-D-glycerate. ATP + 3-Phospho-D-glycerate <=> ADP + 3-Phospho-D-glyceroyl phosphate (R01512, EC 2.7.2.3). Catalysed by phosphoglycerate kinase: pgk (HLASF_1630).
4) 3-Phospho-D-glycerate <=> 2-Phospho-D-glycerate. 2-Phospho-D-glycerate <=> 3-Phospho-D-glycerate (R01518, EC 5.4.2.12). Catalysed by 2,3-bisphosphoglycerate-independent phosphoglycerate mutase: gpmI (HLASF_1926).
5) 2-Phospho-D-glycerate <=> Phosphoenolpyruvate. 2-Phospho-D-glycerate <=> Phosphoenolpyruvate + H2O (R00658, EC 4.2.1.11). Catalysed by enolase 1/2/3: eno (HLASF_1455).
6) Phosphoenolpyruvate <=> Pyruvate. ATP + Pyruvate <=> ADP + Phosphoenolpyruvate (R00200, EC 2.7.1.40). Catalysed by pyruvate kinase: pykF (HLASF_0639).

Tryptophan biosynthesis, chorismate => tryptophan (module M00023, complete in this genome)
1) Chorismate <=> Anthranilate. Chorismate + Ammonia <=> Anthranilate + Pyruvate + H2O (R00985, EC 4.1.3.27). Catalysed by anthranilate synthase component I: trpE2 (HLASF_1738); anthranilate synthase component II: trpE1 (HLASF_1737), pabA (HLASF_1876). Alternatively: Chorismate + L-Glutamine <=> Anthranilate + Pyruvate + L-Glutamate (R00986, EC 4.1.3.27). Catalysed by anthranilate synthase component I: trpE2; anthranilate synthase component II: trpE1, pabA.
2) Anthranilate <=> N-(5-Phospho-D-ribosyl)anthranilate. N-(5-Phospho-D-ribosyl)anthranilate + Diphosphate <=> Anthranilate + 5-Phospho-alpha-D-ribose 1-diphosphate (R01073, EC 2.4.2.18). Catalysed by anthranilate phosphoribosyltransferase: trpD (HLASF_1740).
3) N-(5-Phospho-D-ribosyl)anthranilate <=> 1-(2-Carboxyphenylamino)-1-deoxy-D-ribulose 5-phosphate (R03509, EC 5.3.1.24). Catalysed by phosphoribosylanthranilate isomerase: trpF (HLASF_1739).
4) 1-(2-Carboxyphenylamino)-1-deoxy-D-ribulose 5-phosphate <=> Indoleglycerol phosphate. 1-(2-Carboxyphenylamino)-1-deoxy-D-ribulose 5-phosphate <=> Indoleglycerol phosphate + CO2 + H2O (R03508, EC 4.1.1.48). Catalysed by indole-3-glycerol phosphate synthase: trpC (HLASF_0620).
5) Indoleglycerol phosphate <=> L-Tryptophan. L-Serine + Indoleglycerol phosphate <=> L-Tryptophan + D-Glyceraldehyde 3-phosphate + H2O (R02722, EC 4.2.1.20). Catalysed by tryptophan synthase alpha chain: trpA (HLASF_0622); tryptophan synthase beta chain: trpB1 (HLASF_0372), trpB2 (HLASF_0621).

De novo pyrimidine biosynthesis, glutamine (+ PRPP) => UMP (module M00051, complete in this genome)
1) L-Glutamine <=> Carbamoyl phosphate. 2 ATP + L-Glutamine + HCO3- + H2O <=> 2 ADP + Orthophosphate + L-Glutamate + Carbamoyl phosphate (R00575, EC 6.3.5.5). Catalysed by carbamoyl-phosphate synthase large subunit: carB (HLASF_1879); carbamoyl-phosphate synthase small subunit: carA (HLASF_1882).
2) Carbamoyl phosphate <=> N-Carbamoyl-L-aspartate. Carbamoyl phosphate + L-Aspartate <=> Orthophosphate + N-Carbamoyl-L-aspartate (R01397, EC 2.1.3.2). Catalysed by aspartate carbamoyltransferase catalytic subunit: pyrB (HLASF_1592); aspartate carbamoyltransferase regulatory subunit: pyrI (HLASF_1593).
3) N-Carbamoyl-L-aspartate <=> (S)-Dihydroorotate. (S)-Dihydroorotate + H2O <=> N-Carbamoyl-L-aspartate (R01993, EC 3.5.2.3). Catalysed by dihydroorotase: pyrC (HLASF_0261).
4) (S)-Dihydroorotate <=> Orotate. (S)-Dihydroorotate + Quinone <=> Orotate + Hydroquinone (R01868, EC 1.3.5.2). Catalysed by dihydroorotate dehydrogenase: pyrD (HLASF_2025).
5) Orotate + 5-Phospho-alpha-D-ribose 1-diphosphate <=> Orotidine 5'-phosphate. Orotidine 5'-phosphate + Diphosphate <=> Orotate + 5-Phospho-alpha-D-ribose 1-diphosphate (R01870, EC 2.4.2.10). Catalysed by orotate phosphoribosyltransferase: pyrE2 (HLASF_0225).
6) Orotidine 5'-phosphate <=> UMP. Orotidine 5'-phosphate <=> UMP + CO2 (R00965, EC 4.1.1.23). Catalysed by orotidine-5'-phosphate decarboxylase: HLASF_1810.

Threonine biosynthesis, aspartate => homoserine => threonine (module M00018, complete in this genome)
1) L-Aspartate <=> 4-Phospho-L-aspartate. ATP + L-Aspartate <=> ADP + 4-Phospho-L-aspartate (R00480, EC 2.7.2.4). Catalysed by aspartate kinase: lysC1 (HLASF_0007).
2) 4-Phospho-L-aspartate <=> L-Aspartate 4-semialdehyde. L-Aspartate 4-semialdehyde + Orthophosphate + NADP+ <=> 4-Phospho-L-aspartate + NADPH + H+ (R02291, EC 1.2.1.11). Catalysed by aspartate-semialdehyde dehydrogenase: asd (HLASF_1685).
3) L-Aspartate 4-semialdehyde <=> L-Homoserine. L-Homoserine + NAD+ <=> L-Aspartate 4-semialdehyde + NADH + H+ (R01773, EC 1.1.1.3). Catalysed by homoserine dehydrogenase: lysC2 (HLASF_0334). Alternatively: L-Homoserine + NADP+ <=> L-Aspartate 4-semialdehyde + NADPH + H+ (R01775, EC 1.1.1.3). Catalysed by homoserine dehydrogenase: lysC2.
4) L-Homoserine <=> O-Phospho-L-homoserine. ATP + L-Homoserine <=> ADP + O-Phospho-L-homoserine (R01771, EC 2.7.1.39). Catalysed by homoserine kinase: thrB (HLASF_1865).
5) O-Phospho-L-homoserine <=> L-Threonine. O-Phospho-L-homoserine + H2O <=> L-Threonine + Orthophosphate (R01466, EC 4.2.3.1). Catalysed by threonine synthase: thrC1 (HLASF_0792), thrC2 (HLASF_2142).

F420 biosynthesis, archaea (module M00378, complete in this genome)
1) 5-Amino-6-(1-D-ribitylamino)uracil <=> 5-Amino-5-(4-hydroxybenzyl)-6-(D-ribitylimino)-5,6-dihydrouracil. 5-Amino-6-(1-D-ribitylamino)uracil + L-Tyrosine + S-Adenosyl-L-methionine <=> 5-Amino-5-(4-hydroxybenzyl)-6-(D-ribitylimino)-5,6-dihydrouracil + Iminoglycine + L-Methionine + 5'-Deoxyadenosine (R12161, EC 2.5.1.147). Catalysed by 5-amino-6-(D-ribitylamino)uracil---L-tyrosine 4-hydroxyphenyl transferase: HLASF_1952.
2) 5-Amino-5-(4-hydroxybenzyl)-6-(D-ribitylimino)-5,6-dihydrouracil <=> 7,8-Didemethyl-8-hydroxy-5-deazariboflavin. 5-Amino-5-(4-hydroxybenzyl)-6-(D-ribitylimino)-5,6-dihydrouracil + S-Adenosyl-L-methionine <=> 7,8-Didemethyl-8-hydroxy-5-deazariboflavin + Ammonia + L-Methionine + 5'-Deoxyadenosine (R12162, EC 4.3.1.32). Catalysed by 7,8-didemethyl-8-hydroxy-5-deazariboflavin synthase: HLASF_1950.
3) New starting compound: (2S)-2-Phospholactate <=> (2S)-Lactyl-2-diphospho-5'-guanosine. (2S)-2-Phospholactate + GTP <=> (2S)-Lactyl-2-diphospho-5'-guanosine + Diphosphate (R09397, EC 2.7.7.68). Catalysed by 2-phospho-L-lactate/phosphoenolpyruvate guanylyltransferase: HLASF_1949.
4) (2S)-Lactyl-2-diphospho-5'-guanosine + 7,8-Didemethyl-8-hydroxy-5-deazariboflavin <=> Coenzyme F420-0. 7,8-Didemethyl-8-hydroxy-5-deazariboflavin + (2S)-Lactyl-2-diphospho-5'-guanosine <=> Coenzyme F420-0 + GMP (R09398, EC 2.7.8.28). Catalysed by LPPG:FO 2-phospho-L-lactate transferase: HLASF_1691.
5) Coenzyme F420-0 <=> Coenzyme F420-1. Coenzyme F420-0 + GTP + L-Glutamate <=> Coenzyme F420-1 + GDP + Orthophosphate (R09399, EC 6.3.2.31). Catalysed by coenzyme F420-0:L-glutamate ligase / coenzyme F420-1:gamma-L-glutamate ligase: HLASF_0415, HLASF_1128.
6) Coenzyme F420-1 <=> Coenzyme F420. Coenzyme F420-1 + GTP + L-Glutamate <=> Coenzyme F420 + GDP + Orthophosphate (R09400, EC 6.3.2.34). Catalysed by coenzyme F420-0:L-glutamate ligase / coenzyme F420-1:gamma-L-glutamate ligase: HLASF_0415, HLASF_1128.

Bacterioruberin biosynthesis, archaea, lycopene => bacterioruberin (module M01041, complete in this genome)
1) Lycopene <=> Dihydroisopentenyldehydrorhodopin. Dimethylallyl diphosphate + Lycopene + H2O <=> Dihydroisopentenyldehydrorhodopin + Diphosphate (R12285, EC 2.5.1.150). Catalysed by lycopene elongase/hydratase (dihydrobisanhydrobacterioruberin-forming): ubiA (HLASF_0239).
2) Dihydroisopentenyldehydrorhodopin <=> Isopentenyldehydrorhodopin. Dihydroisopentenyldehydrorhodopin + Acceptor <=> Isopentenyldehydrorhodopin + Reduced acceptor (R12708, EC 1.3.99.37). Catalysed by 1-hydroxy-2-isopentenylcarotenoid 3,4-desaturase: crtI (HLASF_0240).
3) Isopentenyldehydrorhodopin <=> Dihydrobisanhydrobacterioruberin. Dimethylallyl diphosphate + Isopentenyldehydrorhodopin + H2O <=> Dihydrobisanhydrobacterioruberin + Diphosphate (R12286, EC 2.5.1.150). Catalysed by lycopene elongase/hydratase (dihydrobisanhydrobacterioruberin-forming): ubiA.
4) Dihydrobisanhydrobacterioruberin <=> Bisanhydrobacterioruberin. Dihydrobisanhydrobacterioruberin + Acceptor <=> Bisanhydrobacterioruberin + Reduced acceptor (R12709, EC 1.3.99.37). Catalysed by 1-hydroxy-2-isopentenylcarotenoid 3,4-desaturase: crtI.
5) Bisanhydrobacterioruberin <=> Monoanhydrobacterioruberin. Monoanhydrobacterioruberin <=> Bisanhydrobacterioruberin + H2O (R12712, EC 4.2.1.161). Catalysed by bisanhydrobacterioruberin hydratase: HLASF_0238.
6) Monoanhydrobacterioruberin <=> Bacterioruberin. Bacterioruberin <=> Monoanhydrobacterioruberin + H2O (R12711, EC 4.2.1.161). Catalysed by bisanhydrobacterioruberin hydratase: HLASF_0238.

Pyrimidine ribonucleotide biosynthesis, UMP => UDP/UTP,CDP/CTP (module M00052, complete in this genome)
1) UMP <=> UDP. ATP + UMP <=> ADP + UDP (R00158, EC 2.7.4.22). Catalysed by uridylate kinase: pyrH (HLASF_1966).
2) UDP <=> UTP. ATP + UDP <=> ADP + UTP (R00156, EC 2.7.4.6). Catalysed by nucleoside-diphosphate kinase: ndk (HLASF_1440).
3) UTP <=> CTP. ATP + UTP + Ammonia <=> ADP + Orthophosphate + CTP (R00571, EC 6.3.4.2). Catalysed by CTP synthase: pyrG (HLASF_1901). Alternatively: ATP + UTP + L-Glutamine + H2O <=> ADP + Orthophosphate + CTP + L-Glutamate (R00573, EC 6.3.4.2). Catalysed by CTP synthase: pyrG.
4) CTP <=> CDP. ATP + CDP <=> ADP + CTP (R00570, EC 2.7.4.6). Catalysed by nucleoside-diphosphate kinase: ndk.

Ornithine biosynthesis, mediated by LysW, glutamate => ornithine (module M00763, complete in this genome)
1) L-Glutamate <=> LysW-L-glutamate. L-Glutamate + alpha-Aminoadipate carrier protein LysW + ATP <=> LysW-L-glutamate + ADP + Orthophosphate (R10929, EC 6.3.2.60). Catalysed by glutamate---[amino group carrier protein] ligase: argA (HLASF_2137).
2) LysW-L-glutamate <=> LysW-L-glutamyl 5-phosphate. LysW-L-glutamate + ATP <=> LysW-L-glutamyl 5-phosphate + ADP (R10930, EC 2.7.2.19). Catalysed by [amino group carrier protein]-L-2-aminoadipate/L-glutamate 6-kinase: argB (HLASF_2139).
3) LysW-L-glutamyl 5-phosphate <=> LysW-L-glutamate 5-semialdehyde. LysW-L-glutamyl 5-phosphate + NADPH + H+ <=> LysW-L-glutamate 5-semialdehyde + NADP+ + Orthophosphate (R10931, EC 1.2.1.106). Catalysed by [amino group carrier protein]-6-phospho-L-2-aminoadipate/5-phospho-L-glutamate reductase: argC (HLASF_2138).
4) LysW-L-glutamate 5-semialdehyde <=> LysW-L-ornithine. LysW-L-glutamate 5-semialdehyde + L-Glutamate <=> LysW-L-ornithine + 2-Oxoglutarate (R10932, EC 2.6.1.-). Catalysed by [amino-group carrier protein]-gamma-(L-lysyl/L-ornithyl)-L-glutamate aminotransferase: argD (HLASF_2140).
5) LysW-L-ornithine <=> L-Ornithine. LysW-L-ornithine + H2O <=> L-Ornithine + alpha-Aminoadipate carrier protein LysW (R10933, EC 3.5.1.132). Catalysed by [amino group carrier protein]-lysine/ornithine hydrolase: argE2 (HLASF_2141).

Molybdenum cofactor biosynthesis, GTP => molybdenum cofactor (module M00880, complete in this genome)
1) GTP <=> (8S)-3',8-Cyclo-7,8-dihydroguanosine 5'-triphosphate. GTP + S-Adenosyl-L-methionine + Reduced acceptor <=> (8S)-3',8-Cyclo-7,8-dihydroguanosine 5'-triphosphate + 5'-Deoxyadenosine + L-Methionine + Acceptor (R09394, EC 4.1.99.22). Catalysed by GTP 3',8-cyclase: moaA (HLASF_1467).
2) (8S)-3',8-Cyclo-7,8-dihydroguanosine 5'-triphosphate <=> Precursor Z. (8S)-3',8-Cyclo-7,8-dihydroguanosine 5'-triphosphate + H2O <=> Precursor Z + Diphosphate (R11372, EC 4.6.1.17). Catalysed by cyclic pyranopterin monophosphate synthase: HLASF_1604.
3) Precursor Z <=> Molybdopterin. Precursor Z + 2 Thiocarboxy-[sulfur-carrier protein] <=> Molybdopterin + 2 Sulfur-carrier protein (R09395, EC 2.8.1.12). Catalysed by molybdopterin synthase catalytic subunit: HLASF_1965.
4) Molybdopterin <=> Adenylated molybdopterin. ATP + Molybdopterin <=> Diphosphate + Adenylated molybdopterin (R09726, EC 2.7.7.75). Catalysed by molybdopterin adenylyltransferase: moaB (HLASF_1886).
5) Adenylated molybdopterin <=> Molybdoenzyme molybdenum cofactor. Adenylated molybdopterin + Molybdate <=> Molybdoenzyme molybdenum cofactor + AMP + H2O (R09735, EC 2.10.1.1). Catalysed by molybdopterin molybdotransferase: moeA1 (HLASF_1048), moeA2 (HLASF_1049).

Pentose bisphosphate pathway (nucleoside degradation), archaea, nucleoside/NMP => 3-PGA/glycerone phosphate (module M00968, complete in this genome)
1) Uridine <=> alpha-D-Ribose 1-phosphate. Uridine + Orthophosphate <=> Uracil + alpha-D-Ribose 1-phosphate (R01876, EC 2.4.2.3). Catalysed by uridine phosphorylase: udp1 (HLASF_1493).
2) New starting compound: Guanosine <=> alpha-D-Ribose 1-phosphate. Guanosine + Orthophosphate <=> Guanine + alpha-D-Ribose 1-phosphate (R02147, EC 2.4.2.15). Catalysed by guanosine phosphorylase: udp2 (HLASF_1913).
3) alpha-D-Ribose 1-phosphate <=> D-Ribose 1,5-bisphosphate. alpha-D-Ribose 1-phosphate + ATP <=> D-Ribose 1,5-bisphosphate + ADP (R13089, EC 2.7.1.239). Catalysed by alpha-D-ribose-1-phosphate 5-kinase (ATP): HLASF_1914.
4) New starting compound: AMP <=> D-Ribose 1,5-bisphosphate. Reaction R10836. No gene is listed for this step.
5) New starting compound: CMP <=> D-Ribose 1,5-bisphosphate. Reaction R10837. No gene is listed for this step.
6) New starting compound: UMP <=> D-Ribose 1,5-bisphosphate. Reaction R10838. No gene is listed for this step.
7) D-Ribose 1,5-bisphosphate <=> D-Ribulose 1,5-bisphosphate (R10555, EC 5.3.1.29). Catalysed by ribose 1,5-bisphosphate isomerase: HLASF_0414, HLASF_1916.
8) D-Ribulose 1,5-bisphosphate <=> 3-Phospho-D-glycerate. D-Ribulose 1,5-bisphosphate + Oxygen <=> 3-Phospho-D-glycerate + 2-Phosphoglycolate (R03140, EC 4.1.1.39). Catalysed by ribulose-bisphosphate carboxylase large chain: rbcL (HLASF_1219).
9) From the product of step 7: D-Ribulose 1,5-bisphosphate <=> D-Ribulose 1-phosphate. Reaction R13090. No gene is listed for this step.
10) D-Ribulose 1-phosphate <=> Glycerone phosphate. Reaction R12696. No gene is listed for this step.

Thiamine biosynthesis, archaea, AIR (+ NAD+) => TMP/TPP (module M00896, complete in this genome)
1) Glycine + NAD+ <=> ADP-5-ethyl-4-methylthiazole-2-carboxylate. NAD+ + Glycine + Hydrogen sulfide <=> Nicotinamide + ADP-5-ethyl-4-methylthiazole-2-carboxylate + 3 H2O (R12026, EC 2.4.2.59). Catalysed by sulfide-dependent adenosine diphosphate thiazole synthase: HLASF_0331.
2) ADP-5-ethyl-4-methylthiazole-2-carboxylate <=> 2-(2-Carboxy-4-methylthiazol-5-yl)ethyl phosphate. Reaction R10711. No gene is listed for this step.
3) New starting compound: Aminoimidazole ribotide <=> 4-Amino-2-methyl-5-(phosphooxymethyl)pyrimidine. Aminoimidazole ribotide + S-Adenosyl-L-methionine <=> 4-Amino-2-methyl-5-(phosphooxymethyl)pyrimidine + 5'-Deoxyadenosine + L-Methionine + Formate + CO (R03472, EC 4.1.99.17). Catalysed by phosphomethylpyrimidine synthase: thiC (HLASF_2026).
4) 4-Amino-2-methyl-5-(phosphooxymethyl)pyrimidine <=> 4-Amino-5-hydroxymethyl-2-methylpyrimidine diphosphate. ATP + 4-Amino-2-methyl-5-(phosphooxymethyl)pyrimidine <=> ADP + 4-Amino-5-hydroxymethyl-2-methylpyrimidine diphosphate (R04509, EC 2.7.4.7). Catalysed by hydroxymethylpyrimidine kinase / phosphomethylpyrimidine kinase / thiamine-phosphate diphosphorylase: thiD2 (HLASF_1503).
5) 4-Amino-5-hydroxymethyl-2-methylpyrimidine diphosphate + 2-(2-Carboxy-4-methylthiazol-5-yl)ethyl phosphate <=> Thiamin monophosphate. 4-Amino-5-hydroxymethyl-2-methylpyrimidine diphosphate + 2-(2-Carboxy-4-methylthiazol-5-yl)ethyl phosphate <=> Thiamin monophosphate + Diphosphate + CO2 (R10712, EC 2.5.1.3). Catalysed by thiamine-phosphate pyrophosphorylase: thiE (HLASF_1501); hydroxymethylpyrimidine kinase / phosphomethylpyrimidine kinase / thiamine-phosphate diphosphorylase: thiD2.
6) Thiamin monophosphate <=> Thiamin diphosphate. ATP + Thiamin monophosphate <=> ADP + Thiamin diphosphate (R00617, EC 2.7.4.16). Catalysed by thiamine-monophosphate kinase: thiL (HLASF_0193).

Adenine ribonucleotide biosynthesis, IMP => ADP,ATP (module M00049, complete in this genome)
1) IMP <=> N6-(1,2-Dicarboxyethyl)-AMP. GTP + IMP + L-Aspartate <=> GDP + Orthophosphate + N6-(1,2-Dicarboxyethyl)-AMP (R01135, EC 6.3.4.4). Catalysed by adenylosuccinate synthase: purA (HLASF_1302).
2) N6-(1,2-Dicarboxyethyl)-AMP <=> AMP. N6-(1,2-Dicarboxyethyl)-AMP <=> Fumarate + AMP (R01083, EC 4.3.2.2). Catalysed by adenylosuccinate lyase: purB.
3) AMP <=> ADP. ATP + AMP <=> 2 ADP (R00127, EC 2.7.4.3). Catalysed by adenylate kinase: adk (HLASF_1760); adenylate kinase: HLASF_1549.
4) ADP <=> ATP. ATP + NDP <=> ADP + Nucleoside triphosphate (R00331, EC 2.7.4.6). Catalysed by nucleoside-diphosphate kinase: ndk.

C1-unit interconversion, prokaryotes (module M00140, complete in this genome)
1) Tetrahydrofolate <=> 5,10-Methylenetetrahydrofolate. 5,10-Methylenetetrahydrofolate + Glycine + H2O <=> Tetrahydrofolate + L-Serine (R00945, EC 2.1.2.1). Catalysed by glycine hydroxymethyltransferase: glyA (HLASF_1391).
2) 5,10-Methylenetetrahydrofolate <=> 5,10-Methenyltetrahydrofolate. 5,10-Methylenetetrahydrofolate + NADP+ <=> 5,10-Methenyltetrahydrofolate + NADPH (R01220, EC 1.5.1.5). Catalysed by methylenetetrahydrofolate dehydrogenase (NADP+) / methenyltetrahydrofolate cyclohydrolase: folD (HLASF_1392).
3) 5,10-Methenyltetrahydrofolate <=> 10-Formyltetrahydrofolate. 5,10-Methenyltetrahydrofolate + H2O <=> 10-Formyltetrahydrofolate + H+ (R01655, EC 3.5.4.9). Catalysed by methylenetetrahydrofolate dehydrogenase (NADP+) / methenyltetrahydrofolate cyclohydrolase: folD.
4) 10-Formyltetrahydrofolate <=> Tetrahydrofolate. Tetrahydrofolate + Formate + ATP <=> ADP + Orthophosphate + 10-Formyltetrahydrofolate (R00943, EC 6.3.4.3). Catalysed by formate--tetrahydrofolate ligase: HLASF_2049.

Isoleucine biosynthesis, pyruvate => 2-oxobutanoate (module M00535, complete in this genome)
1) Pyruvate <=> (R)-2-Methylmalate. Acetyl-CoA + Pyruvate + H2O <=> (R)-2-Methylmalate + CoA (R07399, EC 2.3.3.21). Catalysed by (R)-citramalate synthase: leuA1 (HLASF_0559).
